# Inositol phosphate metabolism - Buchnera aphidicola Tuc7 (Acyrthosiphon pisum)
KEGG pathway bau00562
Organism: Buchnera aphidicola Tuc7 (Acyrthosiphon pisum) (Prokaryotes > Bacteria > Enterobacteria > Buchnera)
Derived from the reference map by orthology, which does not show that the pathway is active here.
Class: Metabolism > Carbohydrate metabolism

Reactions:
1D-myo-Inositol 3-phosphate => myo-Inositol. 1D-myo-Inositol 3-phosphate + H2O <=> myo-Inositol + Orthophosphate (R01187, EC 3.1.3.25). Catalysed by myo-inositol-1(or 4)-monophosphatase: suhB (BUAPTUC7_282).
Inositol 1-phosphate => myo-Inositol. Inositol 1-phosphate + H2O <=> myo-Inositol + Orthophosphate (R01185, EC 3.1.3.25). Catalysed by myo-inositol-1(or 4)-monophosphatase: suhB.
Glycerone phosphate => D-Glyceraldehyde 3-phosphate. D-Glyceraldehyde 3-phosphate <=> Glycerone phosphate (R01015, EC 5.3.1.1). Catalysed by triosephosphate isomerase (TIM): tpiA (BUAPTUC7_302).
myo-Inositol 4-phosphate => myo-Inositol. myo-Inositol 4-phosphate + H2O <=> myo-Inositol + Orthophosphate (R01186, EC 3.1.3.25). Catalysed by myo-inositol-1(or 4)-monophosphatase: suhB.
